blankName (saracardoso/Metabolic_Models): Beta oxidation of di-unsaturated fatty acids (n-6) (peroxisomal)
Organism: Homo sapiens
19 reactions and 11 genes.

reaction | equation | compartment | EC | gene rule | PMID
MAR03301 | linoleoyl-CoA + O2 -> H2O2 + trans,cis,cis-2,9,12-octadecatrienoyl-CoA | peroxisome | 1.3.3.6 | ACOX3 or ACOX1 | 8973539, 10407780, 11356167
MAR03302 | H2O + trans,cis,cis-2,9,12-octadecatrienoyl-CoA -> (3S)-3-hydroxylinoleoyl-CoA | peroxisome | 4.2.1.17 | HADHA and EHHADH and ECI1 and ECI2 | 9920399, 10407780, 7923814, 9568246
MAR03304 | (3S)-3-hydroxylinoleoyl-CoA + NAD+ -> 3-oxolinoleoyl-CoA + H+ + NADH | peroxisome | 1.1.1.35, 1.1.1.211 | ACAA1 and EHHADH and HSD17B4 | 7846063
MAR03305 | 3-oxolinoleoyl-CoA + CoA -> acetyl-CoA + cis,cis-palmito-7,10-dienoyl-CoA | peroxisome | 2.3.1.16 | ACAA1 and MYO5B | 10407780, 9920399, 7923814, 9568246
MAR03306 | cis,cis-palmito-7,10-dienoyl-CoA + O2 -> H2O2 + trans,cis,cis-2,7,10-hexadecatrienoyl-CoA | peroxisome | 1.3.3.6 | ACOX3 or ACOX1 | 8973539, 10407780, 11356167 Closed in the default model.
MAR03307 | H2O + trans,cis,cis-2,7,10-hexadecatrienoyl-CoA -> (3S)-3-hydroxy-cis,cis-palmito-7,10-dienoyl-CoA | peroxisome | 4.2.1.17 | HADHA and EHHADH and ECI1 and ECI2 | 9920399, 9568246, 7923814, 10407780, 7775433, 10407780
MAR03309 | (3S)-3-hydroxy-cis,cis-palmito-7,10-dienoyl-CoA + NAD+ -> 3-oxo-cis,cis-7,10-hexadecadienoyl-CoA + H+ + NADH | peroxisome | 1.1.1.35, 1.1.1.211 | ACAA1 and EHHADH and HSD17B4 | 10407780, 7775433
MAR03310 | 3-oxo-cis,cis-7,10-hexadecadienoyl-CoA + CoA -> acetyl-CoA + cis,cis-myristo-5,8-dienoyl-CoA | peroxisome | 2.3.1.16 | ACAA1 and MYO5B | 10407780, 9568246, 7923814, 9920399, 7775433, 10407780
MAR03311 | cis,cis-myristo-5,8-dienoyl-CoA + O2 -> H2O2 + trans-2-cis,cis-5,8-tetradecatrienoyl-CoA | peroxisome | 1.3.3.6 | ACOX3 or ACOX1 | 8973539, 10407780, 11356167
MAR03312 | H2O + trans-2-cis,cis-5,8-tetradecatrienoyl-CoA -> 3(S)-hydroxy-(5Z,8Z)-tetradecadienoyl-CoA | peroxisome | 4.2.1.17 | HADHA and EHHADH and ECI1 and ECI2 | 9920399, 10407780, 7923814, 9568246
MAR03314 | 3(S)-hydroxy-(5Z,8Z)-tetradecadienoyl-CoA + NAD+ -> 3-oxo-cis,cis-5,8-tetradecadienoyl-CoA + H+ + NADH | peroxisome | 1.1.1.35, 1.1.1.211 | ACAA1 and EHHADH and HSD17B4 | 11451959
MAR03315 | 3-oxo-cis,cis-5,8-tetradecadienoyl-CoA + CoA -> acetyl-CoA + cis,cis-3,6-dodecadienoyl-CoA | peroxisome | 2.3.1.16 | ACAA1 and MYO5B | 10407780, 9920399, 7923814, 9568246
MAR03316 | cis,cis-3,6-dodecadienoyl-CoA -> trans,cis-lauro-2,6-dienoyl-CoA | peroxisome | 5.3.3.8 | HADHA and EHHADH and ECI1 and ECI2 | 10407780
MAR03317 | H2O + trans,cis-lauro-2,6-dienoyl-CoA -> (3S)-3-hydroxydodec-cis-6-enoyl-CoA | peroxisome | 4.2.1.17 | HADHA and EHHADH and ECI1 and ECI2 | 9920399, 10407780, 7923814, 9568246
MAR03319 | (3S)-3-hydroxydodec-cis-6-enoyl-CoA + NAD+ -> 3-oxolaur-6-cis-enoyl-CoA + H+ + NADH | peroxisome | 1.1.1.35, 1.1.1.211 | ACAA1 and EHHADH and HSD17B4 | -
MAR03320 | 3-oxolaur-6-cis-enoyl-CoA + CoA -> 4-cis-decenoyl-CoA + acetyl-CoA | peroxisome | 2.3.1.16 | ACAA1 and MYO5B | 7923814, 9920399, 10407780, 9568246
MAR03321 | 4-cis-decenoyl-CoA -> 2-trans-4-cis-decadienoyl-CoA + 2 H+ | peroxisome | 1.3.3.6 | ACOX3 or ACOX1 | 8973539, 10407780, 11356167 Closed in the default model.
MAR03322 | 2-trans-4-cis-decadienoyl-CoA + H+ + NADH -> NAD+ + trans-3-decenoyl-CoA | peroxisome | 1.3.1.34 | DECR1 or DECR2 | 7775433, 11356164
MAR03323 | (2E)-decenoyl-CoA <-> trans-3-decenoyl-CoA | peroxisome | 5.3.3.8 | HADHA and EHHADH and ECI1 and ECI2 | -

Genes: ACOX3, ACOX1, HADHA, EHHADH, ECI1, ECI2, ACAA1, HSD17B4, MYO5B, DECR1, DECR2